D-Glutamine and D-glutamate metabolism in Buchnera aphidicola subsp. Acyrthosiphon pisum (strain LL01)
Subsystem of Path2Models BMID000000140757, a genome-scale metabolic model of Buchnera aphidicola subsp. Acyrthosiphon pisum (strain LL01). It holds 3 reactions and 6 genes.
The model assigns no subsystems; reactions are grouped by the KEGG pathway of their KEGG reaction, so a group may be only a fragment of its pathway. Arrows are two-way because the pipeline did not curate directions.

reaction | equation | compartment | EC | gene rule | PMID
MNXR5205_i: UDP-N-acetylmuramoyl-L-alanine:D-glutamate ligase(ADP-forming) | H(+) + ADP + phosphate + UDP-N-acetylmuramoyl-L-alanyl-D-glutamate(4-) ⇌ UDP-N-acetylmuramoyl-L-alaninate(3-) + ATP + D-glutamate | intracellular | 6.3.2.9 | CWO_01125 or MetaCyc_BU218_MONOMER | -
MNXR31606_i: glutamate racemase | L-glutamate ⇌ D-glutamate | intracellular | 5.1.1.3 | CWO_02910 or MetaCyc_BU554_MONOMER | -
MNXR55986_i: UDP-N-acetylmuramate:L-alanine ligase (ADP-forming) | H(+) + UDP-N-acetylmuramoyl-L-alaninate(3-) + ADP + phosphate ⇌ ATP + L-alanine zwitterion + UDP-N-acetyl-alpha-D-muramate | intracellular | 6.3.2.8 | CWO_01110 or MetaCyc_BU215_MONOMER | -

Genes: CWO_01110, MetaCyc_BU215_MONOMER, CWO_01125, MetaCyc_BU218_MONOMER, CWO_02910, MetaCyc_BU554_MONOMER